One subsystem of AGORA2 Edwardsiella tarda NBRC 105688, a genome-scale metabolic model of Edwardsiella tarda NBRC 105688, version 2.01: 1011 reactions (part 4 of 5).

- Isosorbide 5-Mononitrate [cytosol] → Isosorbide 5-Mononitrate [periplasm]. beta-glucuronidase reaction product export Isosorbide 5-Mononitrate, periplasmatic, no gene assigned.
- Isosorbide 5-Mononitrate [extracellular space] ⇌ Isosorbide 5-Mononitrate [periplasm]. Isosorbide 5-Mononitrate  diffusion extracellular to periplasm, no gene assigned.
- Ketoprofen Glucuronide [extracellular space] ⇌ Ketoprofen Glucuronide [periplasm]. Ketoprofen Glucuronide diffusion extracellular to periplasm, no gene assigned.
- proton [periplasm] + Ketoprofen Glucuronide [periplasm] → proton [cytosol] + Ketoprofen Glucuronide [cytosol]. Glucuronate transport in via proton symport Ketoprofen Glucuronide, periplasmatic, no gene assigned.
- Ketoprofen (2-(3-Benzoylphenyl)Propionic Acid) [cytosol] → Ketoprofen (2-(3-Benzoylphenyl)Propionic Acid) [periplasm]. beta-glucuronidase reaction product export Ketoprofen (2-(3-Benzoylphenyl)Propionic Acid), periplasmatic, no gene assigned.
- Ketoprofen (2-(3-Benzoylphenyl)Propionic Acid) [extracellular space] ⇌ Ketoprofen (2-(3-Benzoylphenyl)Propionic Acid) [periplasm]. Ketoprofen (2-(3-Benzoylphenyl)Propionic Acid) diffusion extracellular to periplasm, no gene assigned.
- potassium [extracellular space] ⇌ potassium [periplasm]. potassium diffusion extracellular to periplasm, no gene assigned.
- potassium [periplasm] ⇌ potassium [cytosol]. potassium transport via uniport reversible (facilitated diffusion), periplasmatic, no gene assigned.
- proton [periplasm] + potassium [cytosol] → proton [cytosol] + potassium [periplasm]. potassium proton antiporter irreversible, periplasmatic, no gene assigned.
- D-lactate [extracellular space] ⇌ D-lactate [periplasm]. D-lactate diffusion extracellular to periplasm, no gene assigned.
- proton [periplasm] + D-lactate [periplasm] ⇌ proton [cytosol] + D-lactate [cytosol]. D-Lactate Transport via Proton Symport, periplasmatic, no gene assigned.
- L-lactate [extracellular space] ⇌ L-lactate [periplasm]. L-lactate diffusion extracellular to periplasm, no gene assigned.
- proton [periplasm] + L-lactate [periplasm] ⇌ proton [cytosol] + L-lactate [cytosol]. L-Lactate Reversible Transport via Proton Symport, periplasmatic, no gene assigned.
- L-leucine [extracellular space] ⇌ L-leucine [periplasm]. L-leucine diffusion extracellular to periplasm, no gene assigned.
- proton [periplasm] + L-leucine [periplasm] ⇌ proton [cytosol] + L-leucine [cytosol]. L-leucine reversible transport via proton symport, periplasmatic, no gene assigned.
- Losartan-E3174/ losartan-M6 [cytosol] → Losartan-E3174/ losartan-M6 [periplasm]. beta-glucuronidase reaction product export Losartan-E3174/ losartan-M6, periplasmatic, no gene assigned.
- Losartan-E3174/ losartan-M6 [extracellular space] ⇌ Losartan-E3174/ losartan-M6 [periplasm]. Losartan-E3174/ losartan-M6 diffusion extracellular to periplasm, no gene assigned.
- Losartan-N1-glucuronide [extracellular space] ⇌ Losartan-N1-glucuronide [periplasm]. Losartan-N1-glucuronide diffusion extracellular to periplasm, no gene assigned.
- proton [periplasm] + Losartan-N1-glucuronide [periplasm] → proton [cytosol] + Losartan-N1-glucuronide [cytosol]. Glucuronate transport in via proton symport Losartan-N1-glucuronide, periplasmatic, no gene assigned.
- Losartan-M4 (glucuronide derivative) [extracellular space] ⇌ Losartan-M4 (glucuronide derivative) [periplasm]. Losartan-M4 (glucuronide derivative) diffusion extracellular to periplasm, no gene assigned.
- proton [periplasm] + Losartan-M4 (glucuronide derivative) [periplasm] → proton [cytosol] + Losartan-M4 (glucuronide derivative) [cytosol]. Glucuronate transport in via proton symport Losartan-M4 (glucuronide derivative), periplasmatic, no gene assigned.
- Losartan-N2-glucuronide / Losartan-M7 [extracellular space] ⇌ Losartan-N2-glucuronide / Losartan-M7 [periplasm]. Losartan-N2-glucuronide / Losartan-M7 diffusion extracellular to periplasm, no gene assigned.
- proton [periplasm] + Losartan-N2-glucuronide / Losartan-M7 [periplasm] → proton [cytosol] + Losartan-N2-glucuronide / Losartan-M7 [cytosol]. Glucuronate transport in via proton symport Losartan-N2-glucuronide / Losartan-M7, periplasmatic, no gene assigned.
- Losartan [cytosol] → Losartan [periplasm]. beta-glucuronidase reaction product export Losartan, periplasmatic, no gene assigned.
- Losartan [extracellular space] ⇌ Losartan [periplasm]. Losartan diffusion extracellular to periplasm, no gene assigned.
- Glycodeoxycholic Acid [extracellular space] ⇌ Glycodeoxycholic Acid [periplasm]. Glycodeoxycholic Acid diffusion extracellular to periplasm, no gene assigned.
- Maltohexaose [extracellular space] ⇌ Maltohexaose [periplasm]. Maltohexaose diffusion extracellular to periplasm, no gene assigned.
- ATP [cytosol] + Water [cytosol] + Maltohexaose [periplasm] → ADP [cytosol] + proton [cytosol] + Maltohexaose [cytosol] + hydrogenphosphate [cytosol]. maltohexaose transport via ABC system, periplasmatic, no gene assigned.
- maltotriose [extracellular space] ⇌ maltotriose [periplasm]. maltotriose diffusion extracellular to periplasm, no gene assigned.
- ATP [cytosol] + Water [cytosol] + maltotriose [periplasm] → ADP [cytosol] + proton [cytosol] + maltotriose [cytosol] + hydrogenphosphate [cytosol]. Maltotriose transport via ABC system, periplasmatic (EC 3.6.3), no gene assigned.
- Maltose [extracellular space] ⇌ Maltose [periplasm]. Maltose diffusion extracellular to periplasm, no gene assigned.
- ATP [cytosol] + Water [cytosol] + Maltose [periplasm] → ADP [cytosol] + proton [cytosol] + Maltose [cytosol] + hydrogenphosphate [cytosol]. maltose transport via ABC system, periplasmatic (EC 3.6.3.19), no gene assigned.
- Maltose [periplasm] + Phosphoenolpyruvate [cytosol] → Maltose 6-phosphate [cytosol] + Pyruvate [cytosol]. maltose transport via PEP:Pyr PTS, periplasmatic, no gene assigned.
- L-malate [extracellular space] ⇌ L-malate [periplasm]. (S)-malate(2-) diffusion extracellular to periplasm, no gene assigned.
- L-malate [periplasm] + Sodium [periplasm] ⇌ L-malate [cytosol] + Sodium [cytosol]. na1[c]/malate symporter, periplasmatic, no gene assigned.
- proton [periplasm] + L-malate [periplasm] ⇌ proton [cytosol] + L-malate [cytosol]. L-malate reversible transport via proton symport, periplasmatic, no gene assigned.
- 2 proton [periplasm] + L-malate [periplasm] → 2 proton [cytosol] + L-malate [cytosol]. Malate transport via proton symport (2 H), periplasmatic, no gene assigned.
- mannotriose (beta-1,4) [extracellular space] ⇌ mannotriose (beta-1,4) [periplasm]. mannotriose (beta-1,4) diffusion extracellular to periplasm, no gene assigned.
- ATP [cytosol] + Water [cytosol] + mannotriose (beta-1,4) [periplasm] → ADP [cytosol] + proton [cytosol] + mannotriose (beta-1,4) [cytosol] + hydrogenphosphate [cytosol]. mannotriose transport via ABC transporter, periplasmatic, no gene assigned.
- D-Mannose [extracellular space] ⇌ D-Mannose [periplasm]. D-Mannose diffusion extracellular to periplasm, no gene assigned.
- ATP [cytosol] + Water [cytosol] + D-Mannose [periplasm] → ADP [cytosol] + proton [cytosol] + D-Mannose [cytosol] + hydrogenphosphate [cytosol]. mannose transport via ABC transporter, periplasmatic, no gene assigned.
- D-Mannose [periplasm] + Phosphoenolpyruvate [cytosol] → D-Mannose 6-phosphate [cytosol] + Pyruvate [cytosol]. D-mannose transport via PEP:Pyr PTS, periplasmatic, no gene assigned.
- Midazolam-Glucuronide [extracellular space] ⇌ Midazolam-Glucuronide [periplasm]. Midazolam-Glucuronide diffusion extracellular to periplasm, no gene assigned.
- proton [periplasm] + Midazolam-Glucuronide [periplasm] → proton [cytosol] + Midazolam-Glucuronide [cytosol]. Glucuronate transport in via proton symport Midazolam-glucuronide, periplasmatic, no gene assigned.
- Midazolam Glucuronide [extracellular space] ⇌ Midazolam Glucuronide [periplasm]. Midazolam Glucuronide diffusion extracellular to periplasm, no gene assigned.
- proton [periplasm] + Midazolam Glucuronide [periplasm] → proton [cytosol] + Midazolam Glucuronide [cytosol]. Glucuronate transport in via proton symport Midazolam Glucuronide, periplasmatic, no gene assigned.
- Midazolam [cytosol] → Midazolam [periplasm]. beta-glucuronidase reaction product export Midazolam, periplasmatic, no gene assigned.
- Midazolam [extracellular space] ⇌ Midazolam [periplasm]. Midazolam diffusion extracellular to periplasm, no gene assigned.
- L-methionyl-L-alanine [extracellular space] ⇌ L-methionyl-L-alanine [periplasm]. L-methionyl-L-alanine diffusion extracellular to periplasm, no gene assigned.
- ATP [cytosol] + Water [cytosol] + L-methionyl-L-alanine [periplasm] → ADP [cytosol] + proton [cytosol] + L-methionyl-L-alanine [cytosol] + hydrogenphosphate [cytosol]. L-methionyl-L-alanine transport via ABC system, periplasmatic, no gene assigned.
- L-methionine-R-sulfoxide [extracellular space] ⇌ L-methionine-R-sulfoxide [periplasm]. L-methionine-R-sulfoxide diffusion extracellular to periplasm, no gene assigned.
- ATP [cytosol] + Water [cytosol] + L-methionine-R-sulfoxide [periplasm] → ADP [cytosol] + proton [cytosol] + L-methionine-R-sulfoxide [cytosol] + hydrogenphosphate [cytosol]. L-methionine R-oxide transport via ABC system, periplasmatic, no gene assigned.
- L-Methionine Sulfoxide [extracellular space] ⇌ L-Methionine Sulfoxide [periplasm]. L-Methionine Sulfoxide diffusion extracellular to periplasm, no gene assigned.
- ATP [cytosol] + Water [cytosol] + L-Methionine Sulfoxide [periplasm] → ADP [cytosol] + proton [cytosol] + L-Methionine Sulfoxide [cytosol] + hydrogenphosphate [cytosol]. L-methionine S-oxide transport via ABC system, periplasmatic, no gene assigned.
- D-Methionine [extracellular space] ⇌ D-Methionine [periplasm]. D-Methionine diffusion extracellular to periplasm, no gene assigned.
- ATP [cytosol] + Water [cytosol] + D-Methionine [periplasm] → ADP [cytosol] + proton [cytosol] + D-Methionine [cytosol] + hydrogenphosphate [cytosol]. D-methionine transport via ABC system, periplasmatic, no gene assigned.
- L-methionine [extracellular space] ⇌ L-methionine [periplasm]. L-methionine diffusion extracellular to periplasm, no gene assigned.
- ATP [cytosol] + Water [cytosol] + L-methionine [periplasm] → ADP [cytosol] + proton [cytosol] + L-methionine [cytosol] + hydrogenphosphate [cytosol]. L-methionine transport via ABC system, periplasmatic, no gene assigned.
- magnesium [extracellular space] ⇌ magnesium [periplasm]. magnesium diffusion extracellular to periplasm, no gene assigned.
- ATP [cytosol] + Water [cytosol] + magnesium [periplasm] → ADP [cytosol] + proton [cytosol] + magnesium [cytosol] + hydrogenphosphate [cytosol]. magnesium transport via ABC system, periplasmatic, no gene assigned.
- magnesium [cytosol] ⇌ magnesium [periplasm]. magnesium transport in/out via permease (no H+), periplasmatic, no gene assigned.
- Misonidazole Glucuronide [extracellular space] ⇌ Misonidazole Glucuronide [periplasm]. Misonidazole Glucuronide diffusion extracellular to periplasm, no gene assigned.
- proton [periplasm] + Misonidazole Glucuronide [periplasm] → proton [cytosol] + Misonidazole Glucuronide [cytosol]. Glucuronate transport in via proton symport Misonidazole Glucuronide, periplasmatic, no gene assigned.
- Misonidazole [cytosol] → Misonidazole [periplasm]. beta-glucuronidase reaction product export Misonidazole, periplasmatic, no gene assigned.
- Misonidazole [extracellular space] ⇌ Misonidazole [periplasm]. Misonidazole diffusion extracellular to periplasm, no gene assigned.
- Mn2+ [extracellular space] ⇌ Mn2+ [periplasm]. Mn2+ diffusion extracellular to periplasm, no gene assigned.
- proton [periplasm] + Mn2+ [periplasm] → proton [cytosol] + Mn2+ [cytosol]. manganese transport in via proton symport, periplasmatic, no gene assigned.
- D-Mannitol [extracellular space] ⇌ D-Mannitol [periplasm]. D-Mannitol diffusion extracellular to periplasm, no gene assigned.
- D-Mannitol [periplasm] + Phosphoenolpyruvate [cytosol] → D-Mannitol 1-phosphate [cytosol] + Pyruvate [cytosol]. mannitol transport via PEP:Pyr PTS, periplasmatic, no gene assigned.
- Morphine 3-Glucuronide [extracellular space] ⇌ Morphine 3-Glucuronide [periplasm]. Morphine 3-Glucuronide diffusion extracellular to periplasm, no gene assigned.
- proton [periplasm] + Morphine 3-Glucuronide [periplasm] → proton [cytosol] + Morphine 3-Glucuronide [cytosol]. Glucuronate transport in via proton symport Morphine 3-Glucuronide, periplasmatic, no gene assigned.
- Morphine 6-Glucuronide [extracellular space] ⇌ Morphine 6-Glucuronide [periplasm]. Morphine 6-Glucuronide diffusion extracellular to periplasm, no gene assigned.
- proton [periplasm] + Morphine 6-Glucuronide [periplasm] → proton [cytosol] + Morphine 6-Glucuronide [cytosol]. Glucuronate transport in via proton symport Morphine 6-Glucuronide, periplasmatic, no gene assigned.
- Morphine [cytosol] → Morphine [periplasm]. beta-glucuronidase reaction product export Morphine, periplasmatic, no gene assigned.
- Morphine [extracellular space] ⇌ Morphine [periplasm]. Morphine diffusion extracellular to periplasm, no gene assigned.
- Metronidazole Beta-D-Glucuronide [extracellular space] ⇌ Metronidazole Beta-D-Glucuronide [periplasm]. Metronidazole Beta-D-Glucuronide diffusion extracellular to periplasm, no gene assigned.
- proton [periplasm] + Metronidazole Beta-D-Glucuronide [periplasm] → proton [cytosol] + Metronidazole Beta-D-Glucuronide [cytosol]. Glucuronate transport in via proton symport Metronidazole Beta-D-Glucuronide, periplasmatic, no gene assigned.
- Metronidazole [cytosol] → Metronidazole [periplasm]. beta-glucuronidase reaction product export Metronidazole, periplasmatic, no gene assigned.
- Metronidazole [extracellular space] ⇌ Metronidazole [periplasm]. Metronidazole diffusion extracellular to periplasm, no gene assigned.
- Sodium [extracellular space] ⇌ Sodium [periplasm]. Sodium diffusion extracellular to periplasm, no gene assigned.
- Nicotinate [extracellular space] ⇌ Nicotinate [periplasm]. Nicotinate diffusion extracellular to periplasm, no gene assigned.
- proton [periplasm] + Sodium [cytosol] → proton [cytosol] + Sodium [periplasm]. sodium transport out via proton antiport, periplasmatic, no gene assigned.
- proton [cytosol] + Nicotinamide [cytosol] ⇌ proton [periplasm] + Nicotinamide [periplasm]. Nicotinamide transport by proton symport reversible, periplasmatic, no gene assigned.
- Nicotinamide [extracellular space] ⇌ Nicotinamide [periplasm]. Nicotinamide diffusion extracellular to periplasm, no gene assigned.
- Nitrosochloramphenicol [extracellular space] ⇌ Nitrosochloramphenicol [periplasm]. Nitrosochloramphenicol diffusion extracellular to periplasm, no gene assigned.
- Nitrosochloramphenicol [periplasm] ⇌ Nitrosochloramphenicol [cytosol]. Nitrosochloramphenicol transport, reversible, hypothetical reaction, periplasmatic, no gene assigned.
- Ammonium [periplasm] ⇌ Ammonium [cytosol]. Transport of Ammonium ion, periplasmatic, no gene assigned.
- Ammonium [extracellular space] ⇌ Ammonium [periplasm]. Ammonium diffusion extracellular to periplasm, no gene assigned.
- nickel [extracellular space] ⇌ nickel [periplasm]. nickel diffusion extracellular to periplasm, no gene assigned.
- ATP [cytosol] + Water [cytosol] + nickel [periplasm] → ADP [cytosol] + proton [cytosol] + nickel [cytosol] + hydrogenphosphate [cytosol]. nickel transport via ABC system, periplasmatic, no gene assigned.
- NMN [extracellular space] ⇌ NMN [periplasm]. NMN diffusion extracellular to periplasm, no gene assigned.
- NMN [periplasm] → NMN [cytosol]. NMN permease, periplasmatic, no gene assigned.
- Nitrite [extracellular space] ⇌ Nitrite [periplasm]. Nitrite diffusion extracellular to periplasm, no gene assigned.
- proton [periplasm] + Nitrite [periplasm] → proton [cytosol] + Nitrite [cytosol]. nitrite transport in via proton symport, irreversible, periplasmatic, no gene assigned.
- Nitrate [extracellular space] ⇌ Nitrate [periplasm]. Nitrate diffusion extracellular to periplasm, no gene assigned.
- proton [periplasm] + Nitrate [periplasm] → proton [cytosol] + Nitrate [cytosol]. nitrate transport in via proton symport, periplasmatic, no gene assigned.
- Nisoldipine (M5) Glucuronide [extracellular space] ⇌ Nisoldipine (M5) Glucuronide [periplasm]. Nisoldipine (M5) Glucuronide diffusion extracellular to periplasm, no gene assigned.
- proton [periplasm] + Nisoldipine (M5) Glucuronide [periplasm] → proton [cytosol] + Nisoldipine (M5) Glucuronide [cytosol]. Glucuronate transport in via proton symport Nisoldipine (M5) Glucuronide, periplasmatic, no gene assigned.
- Nisoldipine (M5) [cytosol] → Nisoldipine (M5) [periplasm]. beta-glucuronidase reaction product export Nisoldipine (M5), periplasmatic, no gene assigned.
- Nisoldipine (M5) [extracellular space] ⇌ Nisoldipine (M5) [periplasm]. Nisoldipine (M5) diffusion extracellular to periplasm, no gene assigned.
- Norverapamil Glucuronide [extracellular space] ⇌ Norverapamil Glucuronide [periplasm]. Norverapamil Glucuronide diffusion extracellular to periplasm, no gene assigned.
- proton [periplasm] + Norverapamil Glucuronide [periplasm] → proton [cytosol] + Norverapamil Glucuronide [cytosol]. Glucuronate transport in via proton symport Norverapamil Glucuronide, periplasmatic, no gene assigned.
- Norverapamil [extracellular space] ⇌ Norverapamil [periplasm]. Norverapamil diffusion extracellular to periplasm, no gene assigned.
- Nitrazepam, Benzalin, Neozepam [extracellular space] ⇌ Nitrazepam, Benzalin, Neozepam [periplasm]. Nitrazepam, Benzalin, Neozepam diffusion extracellular to periplasm, no gene assigned.
- Nitrazepam, Benzalin, Neozepam [periplasm] ⇌ Nitrazepam, Benzalin, Neozepam [cytosol]. Nitrazepam transport, reversible, hypothetical reaction, periplasmatic, no gene assigned.
- N-Hydroxylated Phenacetin Glucuronide [extracellular space] ⇌ N-Hydroxylated Phenacetin Glucuronide [periplasm]. N-Hydroxylated Phenacetin Glucuronide diffusion extracellular to periplasm, no gene assigned.
- N-Hydroxylated Phenacetin Glucuronide [periplasm] + proton [periplasm] → N-Hydroxylated Phenacetin Glucuronide [cytosol] + proton [cytosol]. Glucuronate transport in via proton symport N-Hydroxylated Phenacetin Glucuronide, periplasmatic, no gene assigned.
- N-Hydroxylated Phenacetin [cytosol] → N-Hydroxylated Phenacetin [periplasm]. beta-glucuronidase reaction product export N-Hydroxylated Phenacetin, periplasmatic, no gene assigned.
- N-Hydroxylated Phenacetin [extracellular space] ⇌ N-Hydroxylated Phenacetin [periplasm]. N-Hydroxylated Phenacetin diffusion extracellular to periplasm, no gene assigned.
- O2 [periplasm] → O2 [cytosol]. O2 transport in via diffusion, periplasmatic, no gene assigned.
- O2 [extracellular space] ⇌ O2 [periplasm]. O2 diffusion extracellular to periplasm, no gene assigned.
- octadecanoate (n-C18:0) [extracellular space] ⇌ octadecanoate (n-C18:0) [periplasm]. octadecanoate (n-C18:0) diffusion extracellular to periplasm, no gene assigned.
- proton [periplasm] + octadecanoate (n-C18:0) [periplasm] → proton [cytosol] + octadecanoate (n-C18:0) [cytosol]. Octadecanoate transport via proton symport, periplasmatic, no gene assigned.
- O-Desmethylepigalantamine Glucuronide [extracellular space] ⇌ O-Desmethylepigalantamine Glucuronide [periplasm]. O-Desmethylepigalantamine Glucuronide diffusion extracellular to periplasm, no gene assigned.
- proton [periplasm] + O-Desmethylepigalantamine Glucuronide [periplasm] → proton [cytosol] + O-Desmethylepigalantamine Glucuronide [cytosol]. Glucuronate transport in via proton symport O-Desmethylepigalantamine Glucuronide, periplasmatic, no gene assigned.
- O-Desmethylepigalantamine [cytosol] → O-Desmethylepigalantamine [periplasm]. beta-glucuronidase reaction product export O-Desmethylepigalantamine, periplasmatic, no gene assigned.
- O-Desmethylepigalantamine [extracellular space] ⇌ O-Desmethylepigalantamine [periplasm]. O-Desmethylepigalantamine diffusion extracellular to periplasm, no gene assigned.
- O-Desmethylgalantamine Glucuronide [extracellular space] ⇌ O-Desmethylgalantamine Glucuronide [periplasm]. O-Desmethylgalantamine Glucuronide diffusion extracellular to periplasm, no gene assigned.
- proton [periplasm] + O-Desmethylgalantamine Glucuronide [periplasm] → proton [cytosol] + O-Desmethylgalantamine Glucuronide [cytosol]. Glucuronate transport in via proton symport O-Desmethylgalantamine Glucuronide, periplasmatic, no gene assigned.
- O-Desmethylgalantamine [cytosol] → O-Desmethylgalantamine [periplasm]. beta-glucuronidase reaction product export O-Desmethylgalantamine, periplasmatic, no gene assigned.
- O-Desmethylgalantamine [extracellular space] ⇌ O-Desmethylgalantamine [periplasm]. O-Desmethylgalantamine diffusion extracellular to periplasm, no gene assigned.
- Etravarine Monohydroxylated Glucuronide (M7) [extracellular space] ⇌ Etravarine Monohydroxylated Glucuronide (M7) [periplasm]. Etravarine Monohydroxylated Glucuronide (M7) diffusion extracellular to periplasm, no gene assigned.
- proton [periplasm] + Etravarine Monohydroxylated Glucuronide (M7) [periplasm] → proton [cytosol] + Etravarine Monohydroxylated Glucuronide (M7) [cytosol]. Glucuronate transport in via proton symport Etravarine Monohydroxylated Glucuronide (M7), periplasmatic, no gene assigned.
- Etravarine Monohydroxylated (M1, M2, M3) [cytosol] → Etravarine Monohydroxylated (M1, M2, M3) [periplasm]. beta-glucuronidase reaction product export Etravarine Monohydroxylated (M1  M2  M3), periplasmatic, no gene assigned.
- Etravarine Monohydroxylated (M1, M2, M3) [extracellular space] ⇌ Etravarine Monohydroxylated (M1, M2, M3) [periplasm]. Etravarine Monohydroxylated (M1, M2, M3) diffusion extracellular to periplasm, no gene assigned.
- Phenobarbital O-Glucuronide [extracellular space] ⇌ Phenobarbital O-Glucuronide [periplasm]. Phenobarbital O-Glucuronide diffusion extracellular to periplasm, no gene assigned.
- proton [periplasm] + Phenobarbital O-Glucuronide [periplasm] → proton [cytosol] + Phenobarbital O-Glucuronide [cytosol]. Glucuronate transport in via proton symport Phenobarbital O-Glucuronide, periplasmatic, no gene assigned.
- P-Hydroxyphenobarbital [cytosol] → P-Hydroxyphenobarbital [periplasm]. beta-glucuronidase reaction product export P-Hydroxyphenobarbital, periplasmatic, no gene assigned.
- P-Hydroxyphenobarbital [extracellular space] ⇌ P-Hydroxyphenobarbital [periplasm]. P-Hydroxyphenobarbital diffusion extracellular to periplasm, no gene assigned.
- Lead [extracellular space] ⇌ Lead [periplasm]. Lead diffusion extracellular to periplasm, no gene assigned.
- ATP [cytosol] + Water [cytosol] + Lead [cytosol] → ADP [cytosol] + proton [cytosol] + Lead [periplasm] + hydrogenphosphate [cytosol]. Lead (Pb+2) ABC transporter, periplasmatic, no gene assigned.
- Protoheme [extracellular space] ⇌ Protoheme [periplasm]. Protoheme diffusion extracellular to periplasm, no gene assigned.
- ATP [cytosol] + Water [cytosol] + Protoheme [periplasm] → ADP [cytosol] + proton [cytosol] + Protoheme [cytosol] + hydrogenphosphate [cytosol]. Heme transport via ABC system, periplasmatic, no gene assigned.
- L-phenylalanine [extracellular space] ⇌ L-phenylalanine [periplasm]. L-phenylalanine diffusion extracellular to periplasm, no gene assigned.
- proton [periplasm] + L-phenylalanine [periplasm] ⇌ proton [cytosol] + L-phenylalanine [cytosol]. L-phenylalanine reversible transport via proton symport, periplasmatic, no gene assigned.
- 3-(3-Hydroxyphenyl)Propionate Glucuronide [extracellular space] ⇌ 3-(3-Hydroxyphenyl)Propionate Glucuronide [periplasm]. 3-(3-Hydroxyphenyl)Propionate Glucuronide diffusion extracellular to periplasm, no gene assigned.
- proton [periplasm] + 3-(3-Hydroxyphenyl)Propionate Glucuronide [periplasm] → proton [cytosol] + 3-(3-Hydroxyphenyl)Propionate Glucuronide [cytosol]. Glucuronate transport in via proton symport 3-(3-Hydroxyphenyl)Propionate Glucuronide, periplasmatic, no gene assigned.
- p-hydroxyphenylpropionic acid [cytosol] → p-hydroxyphenylpropionic acid [periplasm]. beta-glucuronidase reaction product export 3-(3-hydroxyphenyl)propionate, periplasmatic, no gene assigned.
- p-hydroxyphenylpropionic acid [extracellular space] ⇌ p-hydroxyphenylpropionic acid [periplasm]. p-hydroxyphenylpropionic acid diffusion extracellular to periplasm, no gene assigned.
- Phenacetin Glucuronide [extracellular space] ⇌ Phenacetin Glucuronide [periplasm]. Phenacetin Glucuronide diffusion extracellular to periplasm, no gene assigned.
- proton [periplasm] + Phenacetin Glucuronide [periplasm] → proton [cytosol] + Phenacetin Glucuronide [cytosol]. Glucuronate transport in via proton symport Phenacetin Glucuronide, periplasmatic, no gene assigned.
- ATP [cytosol] + Water [cytosol] + hydrogenphosphate [periplasm] → ADP [cytosol] + proton [cytosol] + 2 hydrogenphosphate [cytosol]. phosphate transport via ABC system, periplasmatic, no gene assigned.
- proton [periplasm] + hydrogenphosphate [periplasm] ⇌ proton [cytosol] + hydrogenphosphate [cytosol]. Transport of Orthophosphate, periplasmatic, no gene assigned.
- hydrogenphosphate [extracellular space] ⇌ hydrogenphosphate [periplasm]. hydrogenphosphate diffusion extracellular to periplasm, no gene assigned.
- (R)-Pantothenate [extracellular space] ⇌ (R)-Pantothenate [periplasm]. (R)-Pantothenate diffusion extracellular to periplasm, no gene assigned.
- Sodium [periplasm] + (R)-Pantothenate [periplasm] → Sodium [cytosol] + (R)-Pantothenate [cytosol]. Pantothenate sodium symporter, periplasmatic, no gene assigned.
- proton [cytosol] + Diphosphate [cytosol] → proton [periplasm] + Diphosphate [periplasm]. Diphosphate export via proton symport, periplasmatic, no gene assigned.
- Diphosphate [extracellular space] ⇌ Diphosphate [periplasm]. Diphosphate diffusion extracellular to periplasm, no gene assigned.
- Phenylpropanoate [extracellular space] ⇌ Phenylpropanoate [periplasm]. Phenylpropanoate diffusion extracellular to periplasm, no gene assigned.
- proton [periplasm] + Phenylpropanoate [periplasm] ⇌ proton [cytosol] + Phenylpropanoate [cytosol]. 3-phenylpropionate transport via proton symport, reversible, periplasmatic, no gene assigned.
- Probenecid Acyl Beta-D-Glucuronide [extracellular space] ⇌ Probenecid Acyl Beta-D-Glucuronide [periplasm]. Probenecid Acyl Beta-D-Glucuronide diffusion extracellular to periplasm, no gene assigned.
- proton [periplasm] + Probenecid Acyl Beta-D-Glucuronide [periplasm] → proton [cytosol] + Probenecid Acyl Beta-D-Glucuronide [cytosol]. Glucuronate transport in via proton symport Probenecid Acyl Beta-D-Glucuronide, periplasmatic, no gene assigned.
- Probenecid [cytosol] → Probenecid [periplasm]. beta-glucuronidase reaction product export Probenecid, periplasmatic, no gene assigned.
- Probenecid [extracellular space] ⇌ Probenecid [periplasm]. Probenecid diffusion extracellular to periplasm, no gene assigned.
- Prontosil Glucuronide [extracellular space] ⇌ Prontosil Glucuronide [periplasm]. Prontosil Glucuronide diffusion extracellular to periplasm, no gene assigned.
- proton [periplasm] + Prontosil Glucuronide [periplasm] → proton [cytosol] + Prontosil Glucuronide [cytosol]. Glucuronate transport in via proton symport Prontosil Glucuronide, periplasmatic, no gene assigned.
- Prontosil [cytosol] → Prontosil [periplasm]. beta-glucuronidase reaction product export Prontosil, periplasmatic, no gene assigned.
- Prontosil [extracellular space] ⇌ Prontosil [periplasm]. Prontosil diffusion extracellular to periplasm, no gene assigned.
- Propranolol Glucuronide [extracellular space] ⇌ Propranolol Glucuronide [periplasm]. Propranolol Glucuronide diffusion extracellular to periplasm, no gene assigned.
- proton [periplasm] + Propranolol Glucuronide [periplasm] → proton [cytosol] + Propranolol Glucuronide [cytosol]. Glucuronate transport in via proton symport Propranolol Glucuronide, periplasmatic, no gene assigned.
- Propranolol [cytosol] → Propranolol [periplasm]. beta-glucuronidase reaction product export Propranolol, periplasmatic, no gene assigned.
- Propranolol [extracellular space] ⇌ Propranolol [periplasm]. Propranolol diffusion extracellular to periplasm, no gene assigned.
- L-proline [extracellular space] ⇌ L-proline [periplasm]. L-proline diffusion extracellular to periplasm, no gene assigned.
- L-proline [periplasm] ⇌ L-proline [cytosol]. Transport of Proline via Pat4, periplasmatic, no gene assigned.
- proton [periplasm] + L-proline [periplasm] → proton [cytosol] + L-proline [cytosol]. L proline transport in via proton symport, periplasmatic, no gene assigned.
- Sodium [periplasm] + L-proline [periplasm] → Sodium [cytosol] + L-proline [cytosol]. Na+/Proline-L Symporter, periplasmatic, no gene assigned.
- Paroxetine Mii Glucuronide [extracellular space] ⇌ Paroxetine Mii Glucuronide [periplasm]. Paroxetine Mii Glucuronide diffusion extracellular to periplasm, no gene assigned.
- proton [periplasm] + Paroxetine Mii Glucuronide [periplasm] → proton [cytosol] + Paroxetine Mii Glucuronide [cytosol]. Glucuronate transport in via proton symport Paroxetine Mii Glucuronide, periplasmatic, no gene assigned.
- Paroxetine Mii [cytosol] → Paroxetine Mii [periplasm]. beta-glucuronidase reaction product export Paroxetine Mii, periplasmatic, no gene assigned.
- Paroxetine Mii [extracellular space] ⇌ Paroxetine Mii [periplasm]. Paroxetine Mii diffusion extracellular to periplasm, no gene assigned.
- Paroxetine Mi Glucuronide [extracellular space] ⇌ Paroxetine Mi Glucuronide [periplasm]. Paroxetine Mi Glucuronide diffusion extracellular to periplasm, no gene assigned.
- proton [periplasm] + Paroxetine Mi Glucuronide [periplasm] → proton [cytosol] + Paroxetine Mi Glucuronide [cytosol]. Glucuronate transport in via proton symport Paroxetine Mi Glucuronide, periplasmatic, no gene assigned.
- Paroxetine Mi [cytosol] → Paroxetine Mi [periplasm]. beta-glucuronidase reaction product export Paroxetine Mi, periplasmatic, no gene assigned.
- Paroxetine Mi [extracellular space] ⇌ Paroxetine Mi [periplasm]. Paroxetine Mi diffusion extracellular to periplasm, no gene assigned.
- Putrescine [extracellular space] ⇌ Putrescine [periplasm]. Putrescine diffusion extracellular to periplasm, no gene assigned.
- ATP [cytosol] + Water [cytosol] + Putrescine [periplasm] → ADP [cytosol] + proton [cytosol] + hydrogenphosphate [cytosol] + Putrescine [cytosol]. Putrescine-ABC transport, periplasmatic (EC 3.6.3.31), no gene assigned.
- proton [periplasm] + Putrescine [periplasm] → proton [cytosol] + Putrescine [cytosol]. putrescine transport in via proton symport, periplasmatic, no gene assigned.
- pitavastatin-glucuronide [extracellular space] ⇌ pitavastatin-glucuronide [periplasm]. pitavastatin-glucuronide diffusion extracellular to periplasm, no gene assigned.
- proton [periplasm] + pitavastatin-glucuronide [periplasm] → proton [cytosol] + pitavastatin-glucuronide [cytosol]. Glucuronate transport in via proton symport pitavastatin-glucuronide, periplasmatic, no gene assigned.
- pitavastatin [cytosol] → pitavastatin [periplasm]. beta-glucuronidase reaction product export pitavastatin, periplasmatic, no gene assigned.
- pitavastatin [extracellular space] ⇌ pitavastatin [periplasm]. pitavastatin diffusion extracellular to periplasm, no gene assigned.
- pravastatin glucuronide [extracellular space] ⇌ pravastatin glucuronide [periplasm]. pravastatin glucuronide diffusion extracellular to periplasm, no gene assigned.
- proton [periplasm] + pravastatin glucuronide [periplasm] → proton [cytosol] + pravastatin glucuronide [cytosol]. Glucuronate transport in via proton symport pravastatin glucuronide, periplasmatic, no gene assigned.
- pravastatin [cytosol] → pravastatin [periplasm]. beta-glucuronidase reaction product export pravastatin, periplasmatic, no gene assigned.
- pravastatin [extracellular space] ⇌ pravastatin [periplasm]. pravastatin diffusion extracellular to periplasm, no gene assigned.
- Pyruvate [extracellular space] ⇌ Pyruvate [periplasm]. pyruvate diffusion extracellular to periplasm, no gene assigned.
- Lactam N-Glucuronide Of R406 [extracellular space] ⇌ Lactam N-Glucuronide Of R406 [periplasm]. Lactam N-Glucuronide Of R406 diffusion extracellular to periplasm, no gene assigned.
- proton [periplasm] + Lactam N-Glucuronide Of R406 [periplasm] → proton [cytosol] + Lactam N-Glucuronide Of R406 [cytosol]. Glucuronate transport in via proton symport Lactam N-Glucuronide Of R406, periplasmatic, no gene assigned.
- R406 [cytosol] → R406 [periplasm]. beta-glucuronidase reaction product export R406, periplasmatic, no gene assigned.
- R406 [extracellular space] ⇌ R406 [periplasm]. R406 diffusion extracellular to periplasm, no gene assigned.
- Glucuronide R529 [extracellular space] ⇌ Glucuronide R529 [periplasm]. Glucuronide R529 diffusion extracellular to periplasm, no gene assigned.
- proton [periplasm] + Glucuronide R529 [periplasm] → proton [cytosol] + Glucuronide R529 [cytosol]. Glucuronate transport in via proton symport Glucuronide R529, periplasmatic, no gene assigned.
- R529 [cytosol] → R529 [periplasm]. beta-glucuronidase reaction product export R529, periplasmatic, no gene assigned.
- R529 [extracellular space] ⇌ R529 [periplasm]. R529 diffusion extracellular to periplasm, no gene assigned.
- R788 (Fostamatinib) [extracellular space] ⇌ R788 (Fostamatinib) [periplasm]. R788 (Fostamatinib) diffusion extracellular to periplasm, no gene assigned.
- regorafenib-N-ß-glucuronide [extracellular space] ⇌ regorafenib-N-ß-glucuronide [periplasm]. regorafenib-N-?î?Ö-glucuronide diffusion extracellular to periplasm, no gene assigned.
- proton [periplasm] + regorafenib-N-ß-glucuronide [periplasm] → proton [cytosol] + regorafenib-N-ß-glucuronide [cytosol]. Glucuronate transport in via proton symport regorafenib-glucuronide, periplasmatic, no gene assigned.
- Regorafenib [cytosol] → Regorafenib [periplasm]. beta-glucuronidase reaction product export regorafenib, periplasmatic, no gene assigned.
- Regorafenib [extracellular space] ⇌ Regorafenib [periplasm]. Regorafenib diffusion extracellular to periplasm, no gene assigned.
- Repaglinide Acyl-Beta-D-Glucuronide [extracellular space] ⇌ Repaglinide Acyl-Beta-D-Glucuronide [periplasm]. Repaglinide Acyl-Beta-D-Glucuronide diffusion extracellular to periplasm, no gene assigned.
- proton [periplasm] + Repaglinide Acyl-Beta-D-Glucuronide [periplasm] → proton [cytosol] + Repaglinide Acyl-Beta-D-Glucuronide [cytosol]. Glucuronate transport in via proton symport Repaglinide Acyl-Beta-D-Glucuronide, periplasmatic, no gene assigned.
- Repaglinide [cytosol] → Repaglinide [periplasm]. beta-glucuronidase reaction product export Repaglinide, periplasmatic, no gene assigned.
- Repaglinide [extracellular space] ⇌ Repaglinide [periplasm]. Repaglinide diffusion extracellular to periplasm, no gene assigned.
- D-ribose [extracellular space] ⇌ D-ribose [periplasm]. D-ribose diffusion extracellular to periplasm, no gene assigned.
- ATP [cytosol] + Water [cytosol] + D-ribose [periplasm] → ADP [cytosol] + proton [cytosol] + hydrogenphosphate [cytosol] + D-ribose [cytosol]. D-ribose transport via ABC system, periplasmatic (EC 3.6.3.17), no gene assigned.
- ATP [cytosol] + Water [cytosol] + D-ribose [cytosol] → ADP [cytosol] + proton [cytosol] + hydrogenphosphate [cytosol] + D-ribose [periplasm]. D-ribose transport out via ABC system, periplasmatic, no gene assigned.
- SKF 104557 Carbamyl Glucuronide [extracellular space] ⇌ SKF 104557 Carbamyl Glucuronide [periplasm]. SKF 104557 Carbamyl Glucuronide diffusion extracellular to periplasm, no gene assigned.
- proton [periplasm] + SKF 104557 Carbamyl Glucuronide [periplasm] → proton [cytosol] + SKF 104557 Carbamyl Glucuronide [cytosol]. Glucuronate transport in via proton symport SKF 104557 Carbamyl Glucuronide, periplasmatic, no gene assigned.
- SKF 104557 (N-Despropyl Ropinirole) [cytosol] → SKF 104557 (N-Despropyl Ropinirole) [periplasm]. beta-glucuronidase reaction product export SKF 104557  (N-Despropyl Ropinirole), periplasmatic, no gene assigned.
- SKF 104557 (N-Despropyl Ropinirole) [extracellular space] ⇌ SKF 104557 (N-Despropyl Ropinirole) [periplasm]. SKF 104557  (N-Despropyl Ropinirole) diffusion extracellular to periplasm, no gene assigned.
- SKF 96990 Glucuronide [extracellular space] ⇌ SKF 96990 Glucuronide [periplasm]. SKF 96990 Glucuronide diffusion extracellular to periplasm, no gene assigned.
- proton [periplasm] + SKF 96990 Glucuronide [periplasm] → proton [cytosol] + SKF 96990 Glucuronide [cytosol]. Glucuronate transport in via proton symport SKF 96990 Glucuronide, periplasmatic, no gene assigned.

Subsystem: Transport, periplasmatic